Chorismate Biosynthesis in Thermotoga maritima MSB8
Subsystem of iLJ478 (SBRG/bigg_models_data), a genome-scale metabolic model of Thermotoga maritima MSB8. It holds 7 reactions and 6 genes.

1. 3-deoxy-D-arabino-heptulosonate 7-phosphate synthetase, EC 2.5.1.54
   D-Erythrose 4-phosphate + H2O + Phosphoenolpyruvate → 2-Dehydro-3-deoxy-D-arabino-heptonate 7-phosphate + Phosphate  (cytosol)
   Genes: TM_0343

2. 3-dehydroquinate synthase, EC 4.2.3.4
   2-Dehydro-3-deoxy-D-arabino-heptonate 7-phosphate → 3-Dehydroquinate + Phosphate  (cytosol)
   Genes: TM_0348

3. 3-dehydroquinate dehydratase
   3-Dehydroquinate ⇌ 3-Dehydroshikimate + H2O  (cytosol)
   Genes: TM_0349

4. shikimate dehydrogenase, EC 1.1.1.25, 1.1.1.282
   3-Dehydroshikimate + H+ + NADPH ⇌ NADP+ + Shikimate  (cytosol)
   Genes: TM_0346

5. shikimate kinase, EC 2.7.1.71
   ATP + Shikimate → ADP + H+ + Shikimate 5-phosphate  (cytosol)
   Genes: TM_0348

6. 3-phosphoshikimate 1-carboxyvinyltransferase, EC 2.5.1.19
   Phosphoenolpyruvate + Shikimate 5-phosphate ⇌ 5-O-(1-Carboxyvinyl)-3-phosphoshikimate + Phosphate  (cytosol)
   Genes: TM_0345

7. chorismate synthase, EC 4.2.3.5
   5-O-(1-Carboxyvinyl)-3-phosphoshikimate → chorismate + Phosphate  (cytosol)
   Genes: TM_0347